Butanoate metabolism in an organism or community that the file does not name
Subsystem of . (ModelSEED/MicrobiomeNotebooks), a genome-scale metabolic model of an organism or community that the file does not name. It holds 4 reactions and 10 genes.
The model file names no subsystems; reactions are grouped by the subsystem or pathway that their identifiers have in BiGG, VMH, KEGG or MetaCyc, so a group may be only a fragment of its pathway.

1. rxn02527, EC 1.1.1.-
   NADH + H+ + Butanal => NAD + n-Butanol  (cytosol)
   Genes: OHCFJE_16420

2. Acetoacetate:CoA ligase (AMP-forming), EC 6.2.1.16
   ATP + CoA + Acetoacetate => PPi + AMP + H+ + Acetoacetyl-CoA  (cytosol)
   Genes: OHCFJE_00045 or OHCFJE_04145 or OHCFJE_12205 or OHCFJE_15180 or OHCFJE_16480 or OHCFJE_20705 or OHCFJE_21565

3. butanoyl-CoA:phosphate butanoyltransferase, EC 2.3.1.19
   Phosphate + Butyryl-CoA => CoA + Butanoylphosphate  (cytosol)
   Genes: OHCFJE_05100

4. ATP:butanoate 1-phosphotransferase, EC 2.7.2.7
   ADP + Butanoylphosphate => ATP + Butyrate  (cytosol)
   Genes: OHCFJE_05095